PHAs Metabolism in an organism or community that the file does not name
Subsystem of SRR9205695.asm1 (Gibbons-Lab/2021_microbiome_course_data), a genome-scale metabolic model of an organism or community that the file does not name. It holds 72 reactions and 3 genes.
The model file names no subsystems; reactions are grouped by the subsystem or pathway that their identifiers have in BiGG, VMH, KEGG or MetaCyc, so a group may be only a fragment of its pathway.

1. 3 Hydroxyacyl ACPCoA Transacylase
   (R)-3-Hydroxyoctanoyl-[acyl-carrier protein] + CoA ⇌ Acyl carrier protein + (R)-Hydroxyoctanoyl-CoA  (cytosol)

2. 3 hydroxyacyl Coa dehydratase   3R  3 hydroxyoctanoyl CoA
   (R)-Hydroxyoctanoyl-CoA ⇌ H2O + Trans-Oct-2-enoyl-CoA  (cytosol)

3. R hydroxy acyl CoA thioesterase  C80
   (R)-Hydroxyoctanoyl-CoA + H2O → 3 hydroxyoctanoic acid + CoA + H+  (cytosol)

4. R 3 Hydroxyacid Acyl CoA Synthetase  C80
   3 hydroxyoctanoic acid + ATP + CoA → (R)-Hydroxyoctanoyl-CoA + AMP + Diphosphate  (cytosol)
   Genes: k141_37_73 or k141_50_28

5. 3R  3 Hydroxyacyl CoANADP oxidoreductase, EC 1.1.1.36
   3-Oxooctanoyl-CoA + H+ + NADPH ⇌ (R)-Hydroxyoctanoyl-CoA + NADP+  (cytosol)
   Genes: k141_44_19

6. R 3 Hydroxyacid Acyl CoA Synthetase  C40
   ATP + (R)-3-Hydroxybutanoate + CoA → (R)-3-Hydroxybutyryl-CoA + AMP + Diphosphate  (cytosol)
   Genes: k141_37_73 or k141_50_28

7. 3R  3 Hydroxyacyl CoANADP oxidoreductase, EC 1.1.1.36
   3-Oxodecanoyl-CoA + H+ + NADPH ⇌ (R)-Hydroxydecanoyl-CoA + NADP+  (cytosol)
   Genes: k141_44_19

8. R hydroxy acyl CoA thioesterase  C100
   (R)-Hydroxydecanoyl-CoA + H2O → 3 hydroxydecanoic acid + CoA + H+  (cytosol)

9. R 3 Hydroxyacid Acyl CoA Synthetase  C100
   3 hydroxydecanoic acid + ATP + CoA → (R)-Hydroxydecanoyl-CoA + AMP + Diphosphate  (cytosol)
   Genes: k141_37_73 or k141_50_28

10. R  Hydroxyacyl CoANADP oxidoreductase
   3-Oxododecanoyl-CoA + H+ + NADPH ⇌ (R)-3-Hydroxydodecanoyl-CoA + NADP+  (cytosol)
   Genes: k141_44_19

11. R hydroxy acyl CoA thioesterase  C120
   (R)-3-Hydroxydodecanoyl-CoA + H2O → 3 Hydroxydodecanoic acid + CoA + H+  (cytosol)

12. R 3 Hydroxyacid Acyl CoA Synthetase  C120
   3 Hydroxydodecanoic acid + ATP + CoA → (R)-3-Hydroxydodecanoyl-CoA + AMP + Diphosphate  (cytosol)
   Genes: k141_37_73 or k141_50_28

13. R  Hydroxyacyl CoANADP oxidoreductase
   3 oxo 5Z dodedecenyl CoA + H+ + NADPH ⇌ (R)-Hydroxydodecanoyl-5-en-CoA + NADP+  (cytosol)
   Genes: k141_44_19

14. R hydroxy acyl CoA thioesterase  C121
   (R)-Hydroxydodecanoyl-5-en-CoA + H2O → 3 Hydroxydodecanoic 5 en acid + CoA + H+  (cytosol)

15. R 3 Hydroxyacid Acyl CoA Synthetase  C121
   3 Hydroxydodecanoic 5 en acid + ATP + CoA → (R)-Hydroxydodecanoyl-5-en-CoA + AMP + Diphosphate  (cytosol)
   Genes: k141_37_73 or k141_50_28

16. R  Hydroxyacyl CoANADP oxidoreductase
   3 oxo 6Z dodedecenyl CoA + H+ + NADPH ⇌ 3 hydroxy 6Z dodedecenyl CoA + NADP+  (cytosol)
   Genes: k141_44_19

17. R hydroxy acyl CoA thioesterase  C121d6
   3 hydroxy 6Z dodedecenyl CoA + H2O → 3 Hydroxydodecanoic 6 en acid + CoA + H+  (cytosol)

18. R 3 Hydroxyacid Acyl CoA Synthetase  C121d6
   3 Hydroxydodecanoic 6 en acid + ATP + CoA → 3 hydroxy 6Z dodedecenyl CoA + AMP + Diphosphate  (cytosol)
   Genes: k141_37_73 or k141_50_28

19. 3R  3 Hydroxyacyl CoANADP oxidoreductase, EC 1.1.1.36
   3-Oxotetradecanoyl-CoA + H+ + NADPH ⇌ (R)-3-hydroxytetradecanoyl-coa + NADP+  (cytosol)
   Genes: k141_44_19

20. R hydroxy acyl CoA thioesterase  C140
   (R)-3-hydroxytetradecanoyl-coa + H2O → 3 Hydroxytetradecanoic acid + CoA + H+  (cytosol)

21. R 3 Hydroxyacid Acyl CoA Synthetase  C140
   3 Hydroxytetradecanoic acid + ATP + CoA → (R)-3-hydroxytetradecanoyl-coa + AMP + Diphosphate  (cytosol)
   Genes: k141_37_73 or k141_50_28

22. R  Hydroxyacyl CoANADP oxidoreductase
   3 oxo 5Z tetradecenyl CoA + H+ + NADPH ⇌ 3 hydroxy 5Z tetradecenyl CoA + NADP+  (cytosol)
   Genes: k141_44_19

23. R hydroxy acyl CoA thioesterase  C141
   3 hydroxy 5Z tetradecenyl CoA + H2O → 3 hydroxy 5Z tetradecenic acid + CoA + H+  (cytosol)

24. R 3 Hydroxyacid Acyl CoA Synthetase  C141
   3 hydroxy 5Z tetradecenic acid + ATP + CoA → 3 hydroxy 5Z tetradecenyl CoA + AMP + Diphosphate  (cytosol)
   Genes: k141_37_73 or k141_50_28

25. R  Hydroxyacyl CoANADP oxidoreductase
   3 oxo 7Z tetradecenyl CoA + H+ + NADPH ⇌ (R)-3-hydroxy-cis-myristol-7-eoyl-CoA + NADP+  (cytosol)
   Genes: k141_44_19

26. R hydroxy acyl CoA thioesterase  C141
   (R)-3-hydroxy-cis-myristol-7-eoyl-CoA + H2O → 3 hydroxy cis myristol 7 en + CoA + H+  (cytosol)

27. R 3 Hydroxyacid Acyl CoA Synthetase  C141
   3 hydroxy cis myristol 7 en + ATP + CoA → (R)-3-hydroxy-cis-myristol-7-eoyl-CoA + AMP + Diphosphate  (cytosol)
   Genes: k141_37_73 or k141_50_28

28. R  Hydroxyacyl CoANADP oxidoreductase
   3 oxo 5Z 8Z tetradec dienyl CoA + H+ + NADPH ⇌ 3 hydroxy 5Z 8Z tetradecedienyl CoA + NADP+  (cytosol)
   Genes: k141_44_19

29. R hydroxy acyl CoA thioesterase  C142
   3 hydroxy 5Z 8Z tetradecedienyl CoA + H2O → 3 hydroxy 5Z 8Z tetradecedienic acid + CoA + H+  (cytosol)

30. R 3 Hydroxyacid Acyl CoA Synthetase  C142
   3 hydroxy 5Z 8Z tetradecedienic acid + ATP + CoA → 3 hydroxy 5Z 8Z tetradecedienyl CoA + AMP + Diphosphate  (cytosol)
   Genes: k141_37_73 or k141_50_28

31. 3R  3 Hydroxyacyl CoANADP oxidoreductase, EC 1.1.1.36
   3-Oxohexanoyl-CoA + H+ + NADPH ⇌ (R)-Hydroxyhexanoyl-CoA + NADP+  (cytosol)
   Genes: k141_44_19

32. R hydroxy acyl CoA thioesterase  C60
   (R)-Hydroxyhexanoyl-CoA + H2O → 3 hydroxyhexanoic acid + CoA + H+  (cytosol)

33. R 3 Hydroxyacid Acyl CoA Synthetase  C60
   3 hydroxyhexanoic acid + ATP + CoA → (R)-Hydroxyhexanoyl-CoA + AMP + Diphosphate  (cytosol)
   Genes: k141_37_73 or k141_50_28

34. 3R  3 Hydroxyacyl CoANADP oxidoreductase
   3 oxoheptanoyl CoA + H+ + NADPH ⇌ 3 Hydroxyheptanoyl CoA + NADP+  (cytosol)
   Genes: k141_44_19

35. R hydroxy acyl CoA thioesterase  C70
   3 Hydroxyheptanoyl CoA + H2O → 3 hydroxyheptanoic acid + CoA + H+  (cytosol)

36. R 3 Hydroxyacid Acyl CoA Synthetase  C70
   3 hydroxyheptanoic acid + ATP + CoA → 3 Hydroxyheptanoyl CoA + AMP + Diphosphate  (cytosol)
   Genes: k141_37_73 or k141_50_28

37. 3R  3 Hydroxyacyl CoANADP oxidoreductase
   3 Oxononanoyl CoA + H+ + NADPH ⇌ 3 Hydroxynonanoyl CoA + NADP+  (cytosol)
   Genes: k141_44_19

38. R hydroxy acyl CoA thioesterase  C90
   3 Hydroxynonanoyl CoA + H2O → 3 hydroxynonanoic acid + CoA + H+  (cytosol)

39. R 3 Hydroxyacid Acyl CoA Synthetase  C90
   3 hydroxynonanoic acid + ATP + CoA → 3 Hydroxynonanoyl CoA + AMP + Diphosphate  (cytosol)
   Genes: k141_37_73 or k141_50_28

40. R  Hydroxyacyl CoANADP oxidoreductase
   3 Oxophenyldecanoyl CoA + H+ + NADPH ⇌ 3 Hydroxyphenyldecanoyl CoA + NADP+  (cytosol)
   Genes: k141_44_19

41. R hydroxy phenyl acyl CoA thioesterase  Phenyl C100
   3 Hydroxyphenyldecanoyl CoA + H2O → 3 Hydroxy 10 phenyldecanoic acid + CoA + H+  (cytosol)

42. R 3 Hydroxyacid Acyl CoA Synthetase  Phenyl C100
   3 Hydroxy 10 phenyldecanoic acid + ATP + CoA → 3 Hydroxyphenyldecanoyl CoA + AMP + Diphosphate  (cytosol)
   Genes: k141_37_73

43. R  Hydroxyacyl CoANADP oxidoreductase
   3 Oxophenylbutanoyl CoA + H+ + NADPH ⇌ 3 Hydroxyphenylbutanoyl CoA + NADP+  (cytosol)
   Genes: k141_44_19

44. R hydroxy phenyl acyl CoA thioesterase  Phenyl C40
   3 Hydroxyphenylbutanoyl CoA + H2O → 3 Hydroxyphenylbutanoic acid + CoA + H+  (cytosol)

45. R 3 Hydroxyacid Acyl CoA Synthetase  Phenyl C40
   3 Hydroxyphenylbutanoic acid + ATP + CoA → 3 Hydroxyphenylbutanoyl CoA + AMP + Diphosphate  (cytosol)
   Genes: k141_37_73

46. R  Hydroxyacyl CoANADP oxidoreductase
   3 Oxophenylpentanoyl CoA + H+ + NADPH ⇌ 3 Hydroxyphenylpentanoyl CoA + NADP+  (cytosol)
   Genes: k141_44_19

47. R hydroxy phenyl acyl CoA thioesterase  Phenyl C50
   3 Hydroxyphenylpentanoyl CoA + H2O → 3 Hydroxy 5 phenylpentanoic acic + CoA + H+  (cytosol)

48. R 3 Hydroxyacid Acyl CoA Synthetase  Phenyl C50
   3 Hydroxy 5 phenylpentanoic acic + ATP + CoA → 3 Hydroxyphenylpentanoyl CoA + AMP + Diphosphate  (cytosol)
   Genes: k141_37_73

49. R  Hydroxyacyl CoANADP oxidoreductase
   3 Oxophenylhexanoyl CoA + H+ + NADPH ⇌ 3 Hydroxyphenylhexanoyl CoA + NADP+  (cytosol)
   Genes: k141_44_19

50. R hydroxy phenyl acyl CoA thioesterase  Phenyl C60
   3 Hydroxyphenylhexanoyl CoA + H2O → 3 Hydroxy 6 phenylhexanoic acid + CoA + H+  (cytosol)

51. R 3 Hydroxyacid Acyl CoA Synthetase  Phenyl C60
   3 Hydroxy 6 phenylhexanoic acid + ATP + CoA → 3 Hydroxyphenylhexanoyl CoA + AMP + Diphosphate  (cytosol)
   Genes: k141_37_73

52. R  Hydroxyacyl CoANADP oxidoreductase
   3 Oxophenylheptanoyl CoA + H+ + NADPH ⇌ 3 Hydroxyphenylheptanoyl CoA + NADP+  (cytosol)
   Genes: k141_44_19

53. R hydroxy phenyl acyl CoA thioesterase  Phenyl C70
   3 Hydroxyphenylheptanoyl CoA + H2O → 3 Hydroxy 7 phenylheptanoic acid + CoA + H+  (cytosol)

54. R 3 Hydroxyacid Acyl CoA Synthetase  Phenyl C70
   3 Hydroxy 7 phenylheptanoic acid + ATP + CoA → 3 Hydroxyphenylheptanoyl CoA + AMP + Diphosphate  (cytosol)
   Genes: k141_37_73

55. R  Hydroxyacyl CoANADP oxidoreductase
   3 Oxophenyloctanoyl CoA + H+ + NADPH ⇌ 3 Hydroxyphenyloctanoyl CoA + NADP+  (cytosol)
   Genes: k141_44_19

56. R hydroxy phenyl acyl CoA thioesterase  Phenyl C80
   3 Hydroxyphenyloctanoyl CoA + H2O → 3 Hydroxy 8 phenyloctanoic acid + CoA + H+  (cytosol)

57. R 3 Hydroxyacid Acyl CoA Synthetase  Phenyl C80
   3 Hydroxy 8 phenyloctanoic acid + ATP + CoA → 3 Hydroxyphenyloctanoyl CoA + AMP + Diphosphate  (cytosol)
   Genes: k141_37_73

58. R  Hydroxyacyl CoANADP oxidoreductase
   3 Oxophenylnonanoyl CoA + H+ + NADPH ⇌ 3 Hydroxyphenylnonanoyl CoA + NADP+  (cytosol)
   Genes: k141_44_19

59. R hydroxy phenyl acyl CoA thioesterase  Phenyl C90
   3 Hydroxyphenylnonanoyl CoA + H2O → 3 Hydroxy 9 phenylnonanoic acid + CoA + H+  (cytosol)

60. R 3 Hydroxyacid Acyl CoA Synthetase  Phenyl C90
   3 Hydroxy 9 phenylnonanoic acid + ATP + CoA → 3 Hydroxyphenylnonanoyl CoA + AMP + Diphosphate  (cytosol)
   Genes: k141_37_73

61. R  Hydroxyacyl CoANADP oxidoreductase
   3 Oxo 6 acetylthiohexanoyl CoA + H+ + NADPH ⇌ 3 Hydroxy 6 acetylthiohexanoyl CoA + NADP+  (cytosol)
   Genes: k141_44_19

62. R hydroxy acetylthio acyl CoA thioesterase  Acetylthio C60
   3 Hydroxy 6 acetylthiohexanoyl CoA + H2O → 3 Hydroxy 6acetylthiohexanoic acid + CoA + H+  (cytosol)

63. R 3 Hydroxyacid Acyl CoA Synthetase  Acetylthio C60
   3 Hydroxy 6acetylthiohexanoic acid + ATP + CoA → 3 Hydroxy 6 acetylthiohexanoyl CoA + AMP + Diphosphate  (cytosol)
   Genes: k141_37_73

64. R 3 Hydroxyacid Acyl CoA Synthetase  C101
   3 Hydroxy 4Z decenic acid + ATP + CoA → 3 Hydroxy 4Z decenoyl CoA + AMP + Diphosphate  (cytosol)
   Genes: k141_37_73 or k141_50_28

65. R hydroxy phenyl acyl CoA thioesterase  C101
   3 Hydroxy 4Z decenoyl CoA + H2O → 3 Hydroxy 4Z decenic acid + CoA + H+  (cytosol)

66. R 3 Hydroxyacid Acyl CoA Synthetase  C160
   3 Hydroxyhexadecanoic acid + ATP + CoA → 3 Hydroxyhexadecanoyl CoA + AMP + Diphosphate  (cytosol)
   Genes: k141_37_73 or k141_50_28

67. R hydroxy acyl CoA thioesterase  C160
   3 Hydroxyhexadecanoyl CoA + H2O → 3 Hydroxyhexadecanoic acid + CoA + H+  (cytosol)

68. R 3 Hydroxyacid Acyl CoA Synthetase  C50
   3 Hydroxypentanoic acid + ATP + CoA → 3 Hydroxpypentoyl CoA + AMP + Diphosphate  (cytosol)
   Genes: k141_37_73 or k141_50_28

69. 3 hydroxyacyl Coa dehydratase   3R  3 hydroxypentanoyl CoA
   3 Hydroxpypentoyl CoA ⇌ H2O + Pent-2-enoyl-CoA  (cytosol)

70. R hydroxy acyl CoA thioesterase  C50
   3 Hydroxpypentoyl CoA + H2O → 3 Hydroxypentanoic acid + CoA + H+  (cytosol)

71. R 3 Hydroxyacid Acyl CoA Synthetase  Acetylthio C40
   3 Hydroxy 4 acetylthiobutanoic acid + ATP + CoA → 3 Hydroxy 4 acetylthiobutanyl CoA + AMP + Diphosphate  (cytosol)
   Genes: k141_37_73

72. R hydroxy acetylthio acyl CoA thioesterase  Acetylthio C40
   3 Hydroxy 4 acetylthiobutanyl CoA + H2O → 3 Hydroxy 4 acetylthiobutanoic acid + CoA + H+  (cytosol)